Gut microbiome atlas model msp_0779, a genome-scale metabolic model of [Clostridium] sp. CAG:417 (metagenomic species pangenome msp_0779): subsystems with one or two reactions
The model file names no subsystems; reactions are grouped by the subsystem or pathway that their identifiers have in BiGG, VMH, KEGG or MetaCyc, so a group may be only a fragment of its pathway.

(aminomethyl)phosphonate degradation
- H2O + PPi → 2 Phosphate + 2 H+ in the cytosol. Pyrophosphate phosphohydrolase (EC 3.6.1.1), no gene assigned.

Tropane, piperidine and pyridine alkaloid biosynthesis
- 2 Putrescine ⇌ NH3 + Homospermidine in the cytosol. Putrescine:putrescine 4-aminobutyltransferase (ammonia-forming) (EC 2.5.1.44), no gene assigned.

Vitamin B6 metabolism
- ATP + Pyridoxal → ADP + Pyridoxal phosphate in the cytosol. ATP:pyridoxal 5'-phosphotransferase (EC 2.7.1.35), no gene assigned.
- 2-Oxoglutarate + 4-(Phosphonooxy)-threonine ⇌ L-Glutamate + 2-Oxo-3-hydroxy-4-phosphobutanoate in the cytosol. O-Phospho-4-hydroxy-L-threonine:2-oxoglutarate aminotransferase (EC 2.6.1.52), no gene assigned.

pyruvate fermentation to acetate and lactate I
- NAD + CoA + Pyruvate → NADH + CO2 + Acetyl-CoA in the cytosol. pyruvate:NAD+ 2-oxidoreductase (CoA-acetylating) (EC 1.2.4.1, 1.8.1.4, 2.3.1.12, 1.2.1.51), no gene assigned.

superoxide radicals degradation
- 2 O2- → O2 + H2O2 in the cytosol. Superoxide:superoxide oxidoreductase (EC 1.15.1.1), no gene assigned.

glucose and glucose-1-phosphate degradation
- H2O + Glucose-1-phosphate → Phosphate + D-Glucose + H+ in the cytosol. D-Glucose-1-phosphate phosphohydrolase (EC 3.1.3.10), no gene assigned.

D-Alanine metabolism
- L-Alanine ⇌ D-Alanine in the cytosol. L-Alanine racemase (EC 5.1.1.1), no gene assigned.
- ATP + 2 D-Alanine → ADP + Phosphate + H+ + Ala-Ala in the cytosol. D-AlanineD-Alanine ligase (ADP-forming) (EC 6.3.2.4), no gene assigned.

Synthesis and degradation of ketone bodies
- HMG-CoA ⇌ Acetyl-CoA + Acetoacetate in the cytosol. (S)-3-Hydroxy-3-methylglutaryl-CoA acetoacetate-lyase (EC 4.1.3.4), no gene assigned.
- Succinyl-CoA + Acetoacetate ⇌ Succinate + Acetoacetyl-CoA in the cytosol. Succinyl-CoA:3-oxo-acid CoA-transferase (EC 2.8.3.5), no gene assigned.

beta-Alanine metabolism
- L-Aspartate + H+ → CO2 + beta-Alanine in the cytosol. L-Aspartate 1-carboxy-lyase (EC 4.1.1.11, 4.1.1.15), no gene assigned.

Glutathione metabolism
- H2O + GSH ⇌ L-Glutamate + Cys-Gly in the cytosol. glutathione hydralase (periplasmic) (EC 2.3.2.2, 3.4.11.4), no gene assigned.
- H2O + Cys-Gly ⇌ Glycine + L-Cysteine in the cytosol. membrane alanyl aminopeptidase (EC 3.4.11.2, 3.4.11.1, 3.4.11.23, 3.4.13.3), no gene assigned.

Nitrogen metabolism
- 2 H2O + R-CN ⇌ NH3 + Carboxylic acid in the cytosol. Nitrile aminohydrolase (EC 3.5.5.1, 3.5.5.2, 3.5.5.5, 3.5.5.7), no gene assigned.
- O2 + FMNH2 + Ethylnitronate → H2O + FMN + Acetaldehyde + Nitrite in the cytosol. ethylnitronate:oxygen 2-oxidoreductase (nitrite-forming) (EC 1.13.12.16), no gene assigned.

Methane metabolism
- D-fructose-1,6-bisphosphate ⇌ Glycerone-phosphate + Glyceraldehyde3-phosphate in the cytosol. D-Fructose-1,6-bisphosphate D-glyceraldehyde-3-phosphate-lyase (EC 4.1.2.13), no gene assigned.

succinoglycan biosynthesis
- UDP-galactose + Undecaprenylphosphate ⇌ UMP + alpha-D-Galactosyl-diphosphoundecaprenol in the cytosol. UDP galactose:undecaprenyl-phosphate galactose phosphotransferase (EC 2.7.8.6), no gene assigned.

Inositol phosphate metabolism
- Glycerone-phosphate + 3-Oxopropanoate → DKHP in the cytosol. 5-Dehydro-2-deoxy-D-glyconate-6-phosphate (EC 4.1.2.29, 4.1.2.13), no gene assigned.

homospermidine biosynthesis
- Putrescine + Spermidine ⇌ 1,3-Propanediamine + Homospermidine in the cytosol. Spermidine:putrescine 4-aminobutyltransferase (EC 2.5.1.45, 2.5.1.44), no gene assigned.

Benzoate degradation
- NADPH + H+ + Acetoacetyl-CoA → NADP + (S)-3-Hydroxybutyryl-CoA in the cytosol. (S)-3-Hydroxybutanoyl-CoA:NADP+ oxidoreductase (EC 1.1.1.157), no gene assigned.

L-lysine biosynthesis I
- Pyruvate + L-Aspartate4-semialdehyde → 2 H2O + H+ + Dihydrodipicolinate in the cytosol. L-Aspartate-4-semialdehyde hydro-lyase (adding pyruvate and (EC 4.2.1.52), no gene assigned.

Streptomycin biosynthesis
- Glucose-1-phosphate + TTP ⇌ PPi + dTDPglucose in the cytosol. dTTP:alpha-D-glucose-1-phosphate thymidylyltransferase (EC 2.7.7.24, 2.7.7.33), no gene assigned.

Lysine degradation
- H2O + NAD + 5-Oxopentanoate → NADH + 2 H+ + Glutarate in the cytosol. glutarate-semialdehyde:NAD+ oxidoreductase (EC 1.2.1.20), no gene assigned.

Pentose and glucuronate interconversions
- NAD + D-Altronate ⇌ NADH + H+ + D-Tagaturonate in the cytosol. D-Altronate:NAD+ 3-oxidoreductase (EC 1.1.1.58), no gene assigned.

methylglyoxal degradation VI
- NADH + H+ + D-Lactaldehyde → NAD + (R)-1,2-Propanediol in the cytosol. (R)-Propane-1,2-diol:NAD+ oxidoreductase (EC 1.1.1.77), no gene assigned.

superpathway of seleno-compound metabolism
- O-Acetyl-L-serine + Selenide ⇌ Acetate + H+ + Selenocysteine in the cytosol. O3-Acetyl-L-serine acetate-lyase (adding hydrogen sulfide) (EC 2.5.1.47), no gene assigned.

Steroid hormone biosynthesis
- H2O + Estrone 3-sulfate → Sulfate + H+ + Estrone in the cytosol. Estrone 3-sulfate sulfohydrolase (EC 3.1.6.1), no gene assigned.

D-Arginine and D-ornithine metabolism
- H2O + NADP + 2,4-Diaminopentanoate ⇌ NADPH + NH3 + H+ + 2-Amino-4-oxopentanoate in the cytosol. D-threo-2,4-diaminopentanoate:NADP+ oxidoreductase(phosphorylating) (EC 1.2.1.12, 1.4.1.12), no gene assigned.

Folate biosynthesis
- 3 H2O + 7,8-Dihydroneopterin 3'-triphosphate → 3 Phosphate + 3 H+ + Dihydroneopterin in the cytosol. 2-Amino-4-hydroxy-6-(erythro-1,2,3-trihydroxypropyl) (EC 3.1.3.1), no gene assigned.

lactose degradation II
- H2O + 3-Ketolactose → beta-D-Glucose + 3-Keto-beta-D-galactose in the cytosol. 3-Ketolactose galactohydrolase (EC 3.2.1.23), no gene assigned.

Aminobenzoate degradation
- NADPH + H+ + Chinone → NADP + Quinol in the cytosol. NADPH:p-benzoquinone oxidoreductase (EC 1.6.5.6, 1.6.5.2), no gene assigned.
- 2 H2O + Cyanobenzene ⇌ NH3 + Benzoate in the cytosol. Nitrile aminohydrolase (EC 3.5.5.1), no gene assigned.

Chlorocyclohexane and chlorobenzene degradation
- H2O + Chloroacetic acid ⇌ H+ + Cl- + Glycolate in the cytosol. Chloroacetic acid halidohydrolase (EC 3.8.1.2, 3.8.1.3), no gene assigned.

poly(ribitol phosphate) wall teichoic acid biosynthesis I (B. subtilis)
- UDP-N-acetyl-D-mannosamine + Undecaprenyl diphospho N-acetyl-glucosamine ⇌ UDP + N-Acetyl-beta-D-mannosaminyl-1,4-N-acetyl-D- glucosaminyldiphosphoundecaprenol in the cytosol. UDP-N-acetyl-D-mannosamine:N-acetyl-beta-D- (EC 2.4.1.187), no gene assigned.

acetyl-CoA fermentation to butanoate II
- NADPH + H+ + Acetoacetyl-CoA → NADP + 3-Hydroxybutanoyl-CoA in the cytosol. (S)-3-Hydroxybutanoyl-CoA:NADP+ oxidoreductase (EC 1.1.1.157), no gene assigned.

Phenylpropanoid biosynthesis
- S-Adenosyl-L-methionine + 5-Hydroxyferuloyl-CoA ⇌ S-Adenosyl-homocysteine + H+ + Sinapoyl-CoA in the cytosol. S-adenosyl-L-methionine:caffeoyl-CoA 3-O-methyltransferase (EC 2.1.1.104), no gene assigned.

Biosynthesis of ansamycins
- ribose-5-phosphate + Aminofructose 6-phosphate → Sedoheptulose7-phosphate + Iminoerythrose 4-phosphate in the cytosol. sedoheptulose-7-phosphate:D-glyceraldehyde-3-phosphate (EC 2.2.1.1), no gene assigned.

Biosynthesis of siderophore group nonribosomal peptides
- Isochorismate → Pyruvate + SALC in the cytosol. rxn04454 (EC 4.1.99.-), no gene assigned.

Flavone and flavonol biosynthesis
- S-Adenosyl-L-methionine + Myricetin → S-Adenosyl-homocysteine + H+ + Laricitrin in the cytosol. S-adenosyl-L-methionine:myricetin O-methyltransferase (EC 2.1.1.149), no gene assigned.
- S-Adenosyl-L-methionine + Laricitrin → S-Adenosyl-homocysteine + H+ + Syringetin in the cytosol. S-adenosyl-L-methionine:myricetin O-methyltransferase (EC 2.1.1.149), no gene assigned.

Naphthalene degradation
- NADH + H+ + 1-Naphthaldehyde → NAD + 1-Naphthalenemethanol in the cytosol. alcohol:NAD+ oxidoreductase (EC 1.1.1.1), no gene assigned.
- NADH + H+ + 2-Naphthaldehyde → NAD + (2-Naphthyl)methanol in the cytosol. alcohol:NAD+ oxidoreductase (EC 1.1.1.1), no gene assigned.

adenosylcobalamin biosynthesis II (aerobic)
- S-Adenosyl-homocysteine + H+ + Precorrin 2 → S-Adenosyl-L-methionine + Precorrin 1 in the cytosol. S-adenosyl-L-methionine:precorrin-1 C-methyltransferase (EC 2.1.1.107), no gene assigned.
- S-Adenosyl-homocysteine + H+ + Precorrin 1 → S-Adenosyl-L-methionine + UroporphyrinogenIII in the cytosol. S-adenosyl-L-methionine:uroporphyrinogen-III C-methyltransferase (EC 2.1.1.107), no gene assigned.

long-chain fatty acid activation
- ATP + CoA + H+ + Myristic acid → PPi + AMP + Myristoyl-CoA in the cytosol. fatty-acid--CoA ligase (tetradecanoate) (EC 6.2.1.3), no gene assigned.

Fatty Acid Degradation
- NADH + H+ + RCHO → NAD + 1-Alcohol in the cytosol. primary_alcohol:NAD+ oxidoreductase (EC 1.1.1.1, 1.1.1.71), no gene assigned.

Ether lipid metabolism
- Acyl-CoA + 1-Alkyl-sn-glycero-3-phosphate → CoA + 2-Acyl-1-alkyl-sn-glycero-3-phosphate in the cytosol. Acetyl-CoA:1-alkyl-sn-glycero-3-phosphate 2-O-acetyltransferase (EC 2.3.1.51), no gene assigned.

Glycosphingolipid biosynthesis - ganglio series
- H2O + GM2 → N-Acetyl-D-chondrosamine + GM3 in the cytosol. N-Acetyl-D-galactosaminyl-(N-acetylneuraminyl)-D-galactosyl-D- (EC 3.2.1.52), no gene assigned.

vancomycin resistance I
- H2O + Ala-Ala ⇌ 2 D-Alanine in the cytosol. D-Ala-D-Ala dipeptidase (EC 3.4.13.22, 3.4.17.14), no gene assigned.

Ascorbate and aldarate metabolism
- L-Ascorbate + H+ + Protein N-pros-phosphohistidine → Protein histidine + L-Ascorbate 6-phosphate in the cytosol. rxn07486 (EC 2.7.1.69), no gene assigned.

Biosynthesis of unsaturated fatty acids
- NADPH + H+ + 3-Oxostearoyl-CoA → NADP + 3-Hydroxystearoyl-CoA in the cytosol. rxn07573 (EC 1.1.1.-), no gene assigned.

Styrene degradation
- NH3 + PACT → 2 H2O + H+ + Benzyl cyanide in the cytosol. phenylacetonitrile aminohydrolase (EC 3.5.5.1), no gene assigned.

enterobacterial common antigen biosynthesis
- UDP-N-acetylglucosamine + Undecaprenylphosphate ⇌ UMP + Undecaprenyl diphospho N-acetyl-glucosamine in the cytosol. UDP-N-acetylglucosamine:undecaprenylphosphate N-acetylglucosamine -1-phosphate transferase (EC 2.7.8.33), no gene assigned.

superpathway of fatty acid biosynthesis II (plant)
- NADH + H+ + (2E)-Hexadecenoyl-[acp] → NAD + Palmitoyl-ACP in the cytosol. enoyl-[acyl-carrier-protein] reductase (NADH) (n-C16:0) (EC 1.3.1.9), no gene assigned.

spermine and spermidine degradation I
- Acetyl-CoA + Spermidine → CoA + H+ + N1-Acetylspermidine in the cytosol. Spermidine acetyltransferase (EC 2.3.1.57), no gene assigned.

Retinol metabolism
- NADPH + H+ + Retinal → NADP + Retinol in the cytosol. retinol: NADP+ oxidoreductase (EC 1.1.1.-, 1.1.1.300), no gene assigned.

sulfide oxidation III (persulfide dioxygenase)
- H2O + O2 + S-Sulfanylglutathione → GSH + Sulfite in the cytosol. S-sulfanylglutathione:oxygen oxidoreductase (EC 1.13.11.18), no gene assigned.

ATP biosynthesis
- ADP [cytosol] + Phosphate [cytosol] + 4 H+ [extracellularC] → H2O [cytosol] + ATP [cytosol] + 3 H+ [cytosol]. ATP synthase (four protons for one ATP) (periplasm) (EC 3.6.3.14, 7.1.2.2), no gene assigned.

L-leucine degradation I
- ADP + Phosphate + Isovaleryl-CoA → ATP + CoA + Isovaleric acid in the cytosol. 4-Methyl-2-oxopentanoate:NAD+ oxidoreductase (EC 1.2.1.25), no gene assigned.